Glyoxylate Metabolism in an organism or community that the file does not name
Subsystem of SRR9220408.asm1 (Gibbons-Lab/2021_microbiome_course_data), a genome-scale metabolic model of an organism or community that the file does not name. It holds 4 reactions and 3 genes.
The model file names no subsystems; reactions are grouped by the subsystem or pathway that their identifiers have in BiGG, VMH, KEGG or MetaCyc, so a group may be only a fragment of its pathway.

1. Dehydroglycine Hydratase
   Dehydroglycine + H2O + H+ => Glyoxylate + Ammonium  (cytosol)
   Genes: none (spontaneous)

2. Glycolate dehydrogenase (NAD), EC 1.1.1.26, 1.1.1.29, 1.1.1.79
   Glyoxylate + H+ + NADH => Glycolate + NAD+  (cytosol)
   Genes: k141_23_94 or k141_52_29

3. Glycolate dehydrogenase (NADP), EC 1.1.1.79
   Glyoxylate + H+ + NADPH => Glycolate + NADP+  (cytosol)
   Genes: k141_23_94

4. Glycerate kinase, EC 2.7.1.31
   ATP + (R)-Glycerate => 3-Phospho-D-glycerate + ADP + H+  (cytosol)
   Genes: k141_44_126

Genes: k141_44_126, k141_23_94, k141_52_29